map00970 in Lactiplantibacillus plantarum WCFS1
Subsystem of AU1 (SystemsBioinformatics/pub-data), a genome-scale metabolic model of Lactiplantibacillus plantarum WCFS1. It holds 16 reactions and 19 genes.

1. Glutamyl-tRNA synthetase, EC 6.1.1, 6.1.1.17, 6.1.1.24
   ATP C10H12N5O13P3 + TRNA (Glu) + L-Glutamate -> L-Glutamyl-tRNA(Glu) + Diphosphate + AMP C10H12N5O7P  (cytosol)
   Genes: lp_0609

2. Cysteinyl-tRNA synthetase, EC 6.1.1.15, 6.1.1.16
   TRNA(Cys) + ATP C10H12N5O13P3 + L-Cysteine -> L-Cysteinyl-tRNA(Cys) + Diphosphate + AMP C10H12N5O7P  (cytosol)
   Genes: lp_0610

3. Asparaginyl-tRNA synthetase, EC 6.1.1.22
   TRNA Asn C10H17O10PR2 + ATP C10H12N5O13P3 + L-Asparagine -> Diphosphate + L-Asparaginyl-tRNA(Asn) + AMP C10H12N5O7P  (cytosol)
   Genes: (lp_0956) or (lp_1740)

4. Threonyl-tRNA synthetase, EC 6.1.1.3
   TRNA(Thr) + L-Threonine + ATP C10H12N5O13P3 -> AMP C10H12N5O7P + Diphosphate + L-Threonyl-tRNA(Thr)  (cytosol)
   Genes: lp_1514

5. Alanyl-tRNA synthetase, EC 6.1.1.7
   TRNA(Ala) + L-Alanine + ATP C10H12N5O13P3 -> AMP C10H12N5O7P + L-Alanyl-tRNA(Ala) + Diphosphate  (cytosol)
   Genes: (lp_2277) or (lp_0609)

6. Lysyl-tRNA synthetase, EC 6.1.1.6
   ATP C10H12N5O13P3 + L-Lysine + TRNA(Lys) -> L-Lysine-tRNA (Lys) + Diphosphate + AMP C10H12N5O7P  (cytosol)
   Genes: lp_0550

7. Valyl-tRNA synthetase, EC 6.1.1.9
   TRNA(Val) + L-Valine + ATP C10H12N5O13P3 -> AMP C10H12N5O7P + Diphosphate + L-Valyl-tRNA(Val)  (cytosol)
   Genes: lp_2322

8. Methionyl-tRNA synthetase, EC 6.1.1.10
   TRNA(Met) + ATP C10H12N5O13P3 + L-Methionine -> AMP C10H12N5O7P + Diphosphate + L-Methionyl-tRNA (Met)  (cytosol)
   Genes: (lp_1616) or (lp_0454) or (lp_2385) or (lp_3312)

9. Methionyl-tRNA formyltransferase, EC 2.1.2.9
   L-Methionyl-tRNA (Met) + 10-Formyltetrahydrofolate -> H+ + 5,6,7,8-Tetrahydrofolate + N-Formylmethionyl-tRNA  (cytosol)
   Genes: lp_1616

10. Phenylalanyl-tRNA synthetase, EC 6.1.1.20
   TRNA(Phe) + L-Phenylalanine + ATP C10H12N5O13P3 -> AMP C10H12N5O7P + Diphosphate + L-Phenylalanyl-tRNA(Phe)  (cytosol)
   Genes: lp_1558

11. Arginyl-tRNA synthetase, EC 6.1.1.19
   TRNA(Arg) + ATP C10H12N5O13P3 + L-Arginine -> L-Arginyl-tRNA(Arg) + Diphosphate + AMP C10H12N5O7P  (cytosol)
   Genes: lp_1391

12. Asparaginyl tRNA synthetase, EC 6.1.1.22
   ATP C10H12N5O13P3 + L-Asparagine + TRNA Asn C10H17O10PR2 -> Diphosphate + L-Asparaginyl-tRNA(Asn) + AMP C10H12N5O7P + H+  (cytosol)
   Genes: (lp_0956) or (lp_1740)

13. Aspartyl-tRNA synthetase, EC 6.1.1.12, 6.1.1.23
   L-Aspartate + TRNA(Asp) + ATP C10H12N5O13P3 -> Diphosphate + L-Aspartyl-tRNA(Asp) + AMP C10H12N5O7P  (cytosol)
   Genes: lp_1980

14. Seryl-tRNA synthetase, EC 6.1.1.11
   L-Serine + ATP C10H12N5O13P3 + TRNA(Ser) -> L-Seryl-tRNA(Ser) + Diphosphate + AMP C10H12N5O7P  (cytosol)
   Genes: (lp_0501) or (lp_1012)

15. Leucyl-tRNA synthetase, EC 6.1.1.4
   TRNA(Leu) + L-Leucine + ATP C10H12N5O13P3 -> L-Leucyl-tRNA(Leu) + Diphosphate + AMP C10H12N5O7P  (cytosol)
   Genes: lp_1316

16. Isoleucyl-tRNA synthetase, EC 6.1.1.5
   TRNA(Ile) + ATP C10H12N5O13P3 + L-Isoleucine -> AMP C10H12N5O7P + L-Isoleucyl-tRNA(Ile) + Diphosphate  (cytosol)
   Genes: lp_2187